Path2Models BMID000000140242: Fatty acid elongation
Organism: Treponema primitia (strain ATCC BAA-887 / DSM 12427 / ZAS-2)
1 reaction and 3 genes.
The model assigns no subsystems; reactions are grouped by the KEGG pathway of their KEGG reaction, so a group may be only a fragment of its pathway. Arrows are two-way because the pipeline did not curate directions.

reaction | equation | compartment | EC | gene rule | PMID
MNXR1988_i: Palmitoyl-CoA hydrolase | H2O + palmitoyl-CoA ⇌ H(+) + palmitate + CoA | intracellular | 3.1.2.2, 3.1.2.22 | TREPR_0175 or TREPR_0987 or TREPR_1173 | -